# Biosynthesis of secondary metabolites - Leadbettera azotonutricia (part 1 of 2)
KEGG pathway taz01110
Organism: Leadbettera azotonutricia (Prokaryotes > Bacteria > Spirochaetota > Leadbettera)
Derived from the reference map by orthology, which does not show that the pathway is active here.
Class: Pathway map

[Valine/isoleucine biosynthesis, pyruvate => valine / 2-oxobutanoate => isoleucine (module M00019, complete in this genome)]
(1) Pyruvate <=> (S)-2-Acetolactate. (S)-2-Acetolactate + CO2 <=> 2 Pyruvate (R00226, EC 2.2.1.6). Catalysed by acetolactate synthase I/II/III large subunit: ilvB (TREAZ_3031); acetolactate synthase I/III small subunit: ilvN (TREAZ_3025).
(2) (S)-2-Acetolactate <=> 3-Hydroxy-3-methyl-2-oxobutanoic acid (R05071, EC 1.1.1.86). Catalysed by ketol-acid reductoisomerase: ilvC (TREAZ_3026).
(3) 3-Hydroxy-3-methyl-2-oxobutanoic acid <=> (R)-2,3-Dihydroxy-3-methylbutanoate. (R)-2,3-Dihydroxy-3-methylbutanoate + NADP+ <=> 3-Hydroxy-3-methyl-2-oxobutanoic acid + NADPH + H+ (R04440, EC 1.1.1.86). Catalysed by ketol-acid reductoisomerase: ilvC.
* Alternative to steps 2-3: (S)-2-Acetolactate => (R)-2,3-Dihydroxy-3-methylbutanoate. (R)-2,3-Dihydroxy-3-methylbutanoate + NADP+ <=> (S)-2-Acetolactate + NADPH + H+ (R04439, EC 1.1.1.86). Catalysed by ketol-acid reductoisomerase: ilvC.
(4) (R)-2,3-Dihydroxy-3-methylbutanoate <=> 3-Methyl-2-oxobutanoic acid. (R)-2,3-Dihydroxy-3-methylbutanoate <=> 3-Methyl-2-oxobutanoic acid + H2O (R04441, EC 4.2.1.9). Catalysed by dihydroxy-acid dehydratase: ilvD (TREAZ_3030).
(5) 3-Methyl-2-oxobutanoic acid <=> L-Valine. L-Valine + 2-Oxoglutarate <=> 3-Methyl-2-oxobutanoic acid + L-Glutamate (R01214, EC 2.6.1.42). Catalysed by branched-chain amino acid aminotransferase: ilvE (TREAZ_2999).
(6) New starting compound: 2-Oxobutanoate <=> (S)-2-Aceto-2-hydroxybutanoate. Pyruvate + 2-Oxobutanoate <=> (S)-2-Aceto-2-hydroxybutanoate + CO2 (R08648, EC 2.2.1.6). Catalysed by acetolactate synthase I/II/III large subunit: ilvB; acetolactate synthase I/III small subunit: ilvN.
(7) (S)-2-Aceto-2-hydroxybutanoate <=> (R)-3-Hydroxy-3-methyl-2-oxopentanoate (R05069, EC 1.1.1.86). Catalysed by ketol-acid reductoisomerase: ilvC.
(8) (R)-3-Hydroxy-3-methyl-2-oxopentanoate <=> (R)-2,3-Dihydroxy-3-methylpentanoate. (R)-2,3-Dihydroxy-3-methylpentanoate + NADP+ <=> (R)-3-Hydroxy-3-methyl-2-oxopentanoate + NADPH + H+ (R05068, EC 1.1.1.86). Catalysed by ketol-acid reductoisomerase: ilvC.
(9) (R)-2,3-Dihydroxy-3-methylpentanoate <=> (S)-3-Methyl-2-oxopentanoic acid. (R)-2,3-Dihydroxy-3-methylpentanoate <=> (S)-3-Methyl-2-oxopentanoic acid + H2O (R05070, EC 4.2.1.9). Catalysed by dihydroxy-acid dehydratase: ilvD.
(10) (S)-3-Methyl-2-oxopentanoic acid <=> L-Isoleucine. L-Isoleucine + 2-Oxoglutarate <=> (S)-3-Methyl-2-oxopentanoic acid + L-Glutamate (R02199, EC 2.6.1.42). Catalysed by branched-chain amino acid aminotransferase: ilvE.

[Threonine biosynthesis, aspartate => homoserine => threonine (module M00018, complete in this genome)]
(1) L-Aspartate <=> 4-Phospho-L-aspartate. ATP + L-Aspartate <=> ADP + 4-Phospho-L-aspartate (R00480, EC 2.7.2.4). Catalysed by aspartate kinase: TREAZ_1303; bifunctional aspartokinase / homoserine dehydrogenase 1: TREAZ_0461.
(2) 4-Phospho-L-aspartate <=> L-Aspartate 4-semialdehyde. L-Aspartate 4-semialdehyde + Orthophosphate + NADP+ <=> 4-Phospho-L-aspartate + NADPH + H+ (R02291, EC 1.2.1.11). Catalysed by aspartate-semialdehyde dehydrogenase: asd (TREAZ_1307).
(3) L-Aspartate 4-semialdehyde <=> L-Homoserine. L-Homoserine + NAD+ <=> L-Aspartate 4-semialdehyde + NADH + H+ (R01773, EC 1.1.1.3). Catalysed by bifunctional aspartokinase / homoserine dehydrogenase 1: TREAZ_0461. Alternatively: L-Homoserine + NADP+ <=> L-Aspartate 4-semialdehyde + NADPH + H+ (R01775, EC 1.1.1.3). Catalysed by bifunctional aspartokinase / homoserine dehydrogenase 1: TREAZ_0461.
(4) L-Homoserine <=> O-Phospho-L-homoserine. ATP + L-Homoserine <=> ADP + O-Phospho-L-homoserine (R01771, EC 2.7.1.39). Catalysed by phosphoserine / homoserine phosphotransferase: thrH (TREAZ_0049).
(5) O-Phospho-L-homoserine <=> L-Threonine. O-Phospho-L-homoserine + H2O <=> L-Threonine + Orthophosphate (R01466, EC 4.2.3.1). Catalysed by threonine synthase: thrC_2 (TREAZ_2534), thrC_1 (TREAZ_2723).

[Leucine biosynthesis, 2-oxoisovalerate => 2-oxoisocaproate (module M00432, complete in this genome)]
(1) 3-Methyl-2-oxobutanoic acid + Acetyl-CoA <=> alpha-Isopropylmalate. alpha-Isopropylmalate + CoA <=> Acetyl-CoA + 3-Methyl-2-oxobutanoic acid + H2O (R01213, EC 2.3.3.13). Catalysed by 2-isopropylmalate synthase: leuA (TREAZ_3027), TREAZ_3028, TREAZ_3223.
(2) alpha-Isopropylmalate <=> (2R,3S)-3-Isopropylmalate. alpha-Isopropylmalate <=> 2-Isopropylmaleate + H2O (R03968, EC 4.2.1.33). Catalysed by 3-isopropylmalate/(R)-2-methylmalate dehydratase large subunit: TREAZ_2065; 3-isopropylmalate/(R)-2-methylmalate dehydratase small subunit: TREAZ_2064. Then: (2R,3S)-3-Isopropylmalate <=> 2-Isopropylmaleate + H2O (R04001, EC 4.2.1.33). Catalysed by 3-isopropylmalate/(R)-2-methylmalate dehydratase large subunit: TREAZ_2065; 3-isopropylmalate/(R)-2-methylmalate dehydratase small subunit: TREAZ_2064.
(3) (2R,3S)-3-Isopropylmalate => 4-Methyl-2-oxopentanoate. (2R,3S)-3-Isopropylmalate + NAD+ <=> (2S)-2-Isopropyl-3-oxosuccinate + NADH + H+ (R04426, EC 1.1.1.85). Catalysed by 3-isopropylmalate dehydrogenase: leuB (TREAZ_3029). Then: 4-Methyl-2-oxopentanoate + CO2 <=> (2S)-2-Isopropyl-3-oxosuccinate (R01652). Non-enzymatic.

[dTDP-L-Rha biosynthesis, Glc-1P => dTDP-L-Rha (module M00793, complete in this genome)]
(1) D-Glucose 1-phosphate <=> dTDP-glucose. dTTP + D-Glucose 1-phosphate <=> Diphosphate + dTDP-glucose (R02328, EC 2.7.7.24). Catalysed by glucose-1-phosphate thymidylyltransferase: rfbA (TREAZ_3038).
(2) dTDP-glucose <=> dTDP-4-oxo-6-deoxy-D-glucose. dTDP-glucose <=> dTDP-4-oxo-6-deoxy-D-glucose + H2O (R06513, EC 4.2.1.46). Catalysed by dTDP-glucose 4,6-dehydratase: rfbB (TREAZ_3041).
(3) dTDP-4-oxo-6-deoxy-D-glucose <=> dTDP-4-dehydro-beta-L-rhamnose (R06514, EC 5.1.3.13). Catalysed by dTDP-4-dehydrorhamnose 3,5-epimerase: rfbC (TREAZ_3039).
(4) dTDP-4-dehydro-beta-L-rhamnose <=> dTDP-L-rhamnose. dTDP-L-rhamnose + NADP+ <=> dTDP-4-dehydro-beta-L-rhamnose + NADPH + H+ (R02777, EC 1.1.1.133). Catalysed by dTDP-4-dehydrorhamnose reductase: rfbD (TREAZ_3040).

[Cysteine biosynthesis, serine => cysteine (module M00021, complete in this genome)]
(1) L-Serine <=> O-Acetyl-L-serine. L-Serine + Acetyl-CoA <=> O-Acetyl-L-serine + CoA (R00586, EC 2.3.1.30). Catalysed by serine O-acetyltransferase: TREAZ_0038, TREAZ_1604.
(2) O-Acetyl-L-serine + Hydrogen sulfide <=> L-Cysteine. O-Acetyl-L-serine + Hydrogen sulfide <=> L-Cysteine + Acetate (R00897, EC 2.5.1.47). Catalysed by cysteine synthase: cysK_2 (TREAZ_1486), cysK_1 (TREAZ_1601), cysK_3 (TREAZ_3538).

[C5 isoprenoid biosynthesis, non-mevalonate pathway (module M00096, partly present)]
(1) D-Glyceraldehyde 3-phosphate + Pyruvate <=> 1-Deoxy-D-xylulose 5-phosphate. Pyruvate + D-Glyceraldehyde 3-phosphate <=> 1-Deoxy-D-xylulose 5-phosphate + CO2 (R05636, EC 2.2.1.7). Catalysed by 1-deoxy-D-xylulose-5-phosphate synthase: dxs (TREAZ_0145).
(2) 1-Deoxy-D-xylulose 5-phosphate <=> 2-C-Methyl-D-erythritol 4-phosphate. 2-C-Methyl-D-erythritol 4-phosphate + NADP+ <=> 1-Deoxy-D-xylulose 5-phosphate + NADPH + H+ (R05688, EC 1.1.1.267). Catalysed by 1-deoxy-D-xylulose-5-phosphate reductoisomerase: dxr (TREAZ_0622).
(3) 2-C-Methyl-D-erythritol 4-phosphate <=> 4-(Cytidine 5'-diphospho)-2-C-methyl-D-erythritol. 2-C-Methyl-D-erythritol 4-phosphate + CTP <=> 4-(Cytidine 5'-diphospho)-2-C-methyl-D-erythritol + Diphosphate (R05633, EC 2.7.7.60). Catalysed by 2-C-methyl-D-erythritol 4-phosphate cytidylyltransferase: TREAZ_3207.
(4) 4-(Cytidine 5'-diphospho)-2-C-methyl-D-erythritol <=> 2-Phospho-4-(cytidine 5'-diphospho)-2-C-methyl-D-erythritol. 4-(Cytidine 5'-diphospho)-2-C-methyl-D-erythritol + ATP <=> 2-Phospho-4-(cytidine 5'-diphospho)-2-C-methyl-D-erythritol + ADP (R05634, EC 2.7.1.148). Catalysed by 4-diphosphocytidyl-2-C-methyl-D-erythritol kinase: ispE (TREAZ_3501).
(5) 2-Phospho-4-(cytidine 5'-diphospho)-2-C-methyl-D-erythritol <=> 2-C-Methyl-D-erythritol 2,4-cyclodiphosphate. 2-Phospho-4-(cytidine 5'-diphospho)-2-C-methyl-D-erythritol <=> 2-C-Methyl-D-erythritol 2,4-cyclodiphosphate + CMP (R05637, EC 4.6.1.12). Catalysed by 2-C-methyl-D-erythritol 2,4-cyclodiphosphate synthase: ispF (TREAZ_3183).
(6) 2-C-Methyl-D-erythritol 2,4-cyclodiphosphate <=> 1-Hydroxy-2-methyl-2-butenyl 4-diphosphate. 2-C-Methyl-D-erythritol 2,4-cyclodiphosphate + 2 Reduced ferredoxin <=> 1-Hydroxy-2-methyl-2-butenyl 4-diphosphate + H2O + 2 Oxidized ferredoxin (R08689, EC 1.17.7.1). Catalysed by (E)-4-hydroxy-3-methylbut-2-enyl-diphosphate synthase: ispG (TREAZ_0105). Alternatively: 1-Hydroxy-2-methyl-2-butenyl 4-diphosphate + H2O + Oxidized flavodoxin <=> 2-C-Methyl-D-erythritol 2,4-cyclodiphosphate + Reduced flavodoxin (R10859, EC 1.17.7.3). Catalysed by (E)-4-hydroxy-3-methylbut-2-enyl-diphosphate synthase: ispG.
(7) 1-Hydroxy-2-methyl-2-butenyl 4-diphosphate <=> Isopentenyl diphosphate. 1-Hydroxy-2-methyl-2-butenyl 4-diphosphate + 2 Reduced ferredoxin + 2 H+ <=> Isopentenyl diphosphate + 2 Oxidized ferredoxin + H2O (R05884, EC 1.17.7.4). Catalysed by 4-hydroxy-3-methylbut-2-en-1-yl diphosphate reductase: ispH (TREAZ_3379).
(8) Isopentenyl diphosphate <=> Dimethylallyl diphosphate. Reaction R01123. No gene is listed for this step.

[Lysine biosynthesis, DAP aminotransferase pathway, aspartate => lysine (module M00527, partly present)]
(1) L-Aspartate <=> 4-Phospho-L-aspartate. Reaction R00480 (TREAZ_1303, TREAZ_0461), as in step 1 of module M00018.
(2) 4-Phospho-L-aspartate <=> L-Aspartate 4-semialdehyde. Reaction R02291 (asd), as in step 2 of module M00018.
(3) L-Aspartate 4-semialdehyde <=> (2S,4S)-4-Hydroxy-2,3,4,5-tetrahydrodipicolinate. L-Aspartate 4-semialdehyde + Pyruvate <=> (2S,4S)-4-Hydroxy-2,3,4,5-tetrahydrodipicolinate + H2O (R10147, EC 4.3.3.7). Catalysed by 4-hydroxy-tetrahydrodipicolinate synthase: dapA (TREAZ_1306).
(4) (2S,4S)-4-Hydroxy-2,3,4,5-tetrahydrodipicolinate <=> 2,3,4,5-Tetrahydrodipicolinate. 2,3,4,5-Tetrahydrodipicolinate + NAD+ + H2O <=> (2S,4S)-4-Hydroxy-2,3,4,5-tetrahydrodipicolinate + NADH + H+ (R04198, EC 1.17.1.8). Catalysed by 4-hydroxy-tetrahydrodipicolinate reductase: dapB (TREAZ_1304). Alternatively: 2,3,4,5-Tetrahydrodipicolinate + NADP+ + H2O <=> (2S,4S)-4-Hydroxy-2,3,4,5-tetrahydrodipicolinate + NADPH + H+ (R04199, EC 1.17.1.8). Catalysed by 4-hydroxy-tetrahydrodipicolinate reductase: dapB.
(5) 2,3,4,5-Tetrahydrodipicolinate <=> LL-2,6-Diaminoheptanedioate. LL-2,6-Diaminoheptanedioate + 2-Oxoglutarate <=> 2,3,4,5-Tetrahydrodipicolinate + L-Glutamate + H2O (R07613, EC 2.6.1.83). Catalysed by LL-diaminopimelate aminotransferase: TREAZ_1309.
(6) LL-2,6-Diaminoheptanedioate <=> meso-2,6-Diaminoheptanedioate. Reaction R02735. No gene is listed for this step.
(7) meso-2,6-Diaminoheptanedioate <=> L-Lysine. meso-2,6-Diaminoheptanedioate <=> L-Lysine + CO2 (R00451, EC 4.1.1.20). Catalysed by diaminopimelate decarboxylase: TREAZ_1308.

[Histidine biosynthesis, PRPP => histidine (module M00026, partly present)]
(1) 5-Phospho-alpha-D-ribose 1-diphosphate <=> 1-(5-Phospho-D-ribosyl)-ATP. 1-(5-Phospho-D-ribosyl)-ATP + Diphosphate <=> ATP + 5-Phospho-alpha-D-ribose 1-diphosphate (R01071, EC 2.4.2.17). Catalysed by ATP phosphoribosyltransferase: TREAZ_3231.
(2) 1-(5-Phospho-D-ribosyl)-ATP <=> Phosphoribosyl-AMP. Reaction R04035. No gene is listed for this step.
(3) Phosphoribosyl-AMP <=> 5-(5-Phospho-D-ribosylaminoformimino)-1-(5-phosphoribosyl)-imidazole-4-carboxamide. Reaction R04037. No gene is listed for this step.
(4) 5-(5-Phospho-D-ribosylaminoformimino)-1-(5-phosphoribosyl)-imidazole-4-carboxamide <=> N-(5'-Phospho-D-1'-ribulosylformimino)-5-amino-1-(5''-phospho-D-ribosyl)-4-imidazolecarboxamide. Reaction R04640. No gene is listed for this step.
(5) N-(5'-Phospho-D-1'-ribulosylformimino)-5-amino-1-(5''-phospho-D-ribosyl)-4-imidazolecarboxamide <=> D-erythro-1-(Imidazol-4-yl)glycerol 3-phosphate. N-(5'-Phospho-D-1'-ribulosylformimino)-5-amino-1-(5''-phospho-D-ribosyl)-4-imidazolecarboxamide + L-Glutamine <=> D-erythro-1-(Imidazol-4-yl)glycerol 3-phosphate + 1-(5'-Phosphoribosyl)-5-amino-4-imidazolecarboxamide + L-Glutamate (R04558, EC 4.3.2.10). Catalysed by imidazole glycerol-phosphate synthase subunit HisF: hisF (TREAZ_3234); imidazole glycerol-phosphate synthase subunit HisH: hisH (TREAZ_3233).
(6) D-erythro-1-(Imidazol-4-yl)glycerol 3-phosphate <=> 3-(Imidazol-4-yl)-2-oxopropyl phosphate. D-erythro-1-(Imidazol-4-yl)glycerol 3-phosphate <=> 3-(Imidazol-4-yl)-2-oxopropyl phosphate + H2O (R03457, EC 4.2.1.19). Catalysed by imidazoleglycerol-phosphate dehydratase: hisB (TREAZ_3232).
(7) 3-(Imidazol-4-yl)-2-oxopropyl phosphate <=> L-Histidinol phosphate. L-Histidinol phosphate + 2-Oxoglutarate <=> 3-(Imidazol-4-yl)-2-oxopropyl phosphate + L-Glutamate (R03243, EC 2.6.1.9). Catalysed by histidinol-phosphate aminotransferase: TREAZ_3236.
(8) L-Histidinol phosphate <=> L-Histidinol. L-Histidinol phosphate + H2O <=> L-Histidinol + Orthophosphate (R03013, EC 3.1.3.15). Catalysed by histidinol-phosphatase (PHP family): TREAZ_3142.
(9) L-Histidinol <=> L-Histidinal. L-Histidinol + NAD+ <=> L-Histidinal + NADH + H+ (R03012, EC 1.1.1.23). Catalysed by histidinol dehydrogenase: hisD (TREAZ_3237).
(10) L-Histidinal <=> L-Histidine. L-Histidinal + H2O + NAD+ <=> L-Histidine + NADH + H+ (R01163, EC 1.1.1.23). Catalysed by histidinol dehydrogenase: hisD.

[Shikimate pathway, phosphoenolpyruvate + erythrose-4P => chorismate (module M00022, partly present)]
(1) Phosphoenolpyruvate + D-Erythrose 4-phosphate <=> 2-Dehydro-3-deoxy-D-arabino-heptonate 7-phosphate. Phosphoenolpyruvate + D-Erythrose 4-phosphate + H2O <=> 2-Dehydro-3-deoxy-D-arabino-heptonate 7-phosphate + Orthophosphate (R01826, EC 2.5.1.54). Catalysed by 3-deoxy-7-phosphoheptulonate synthase: aroF (TREAZ_0055).
(2) 2-Dehydro-3-deoxy-D-arabino-heptonate 7-phosphate <=> 3-Dehydroquinate. 2-Dehydro-3-deoxy-D-arabino-heptonate 7-phosphate <=> 3-Dehydroquinate + Orthophosphate (R03083, EC 4.2.3.4). Catalysed by 3-dehydroquinate synthase: aroB (TREAZ_0665).
(3) 3-Dehydroquinate <=> 3-Dehydroshikimate. 3-Dehydroquinate <=> 3-Dehydroshikimate + H2O (R03084, EC 4.2.1.10). Catalysed by 3-dehydroquinate dehydratase / shikimate dehydrogenase: TREAZ_3158.
(4) 3-Dehydroshikimate <=> Shikimate. Shikimate + NADP+ <=> 3-Dehydroshikimate + NADPH + H+ (R02413, EC 1.1.1.25). Catalysed by 3-dehydroquinate dehydratase / shikimate dehydrogenase: TREAZ_3158.
(5) Shikimate <=> Shikimate 3-phosphate. ATP + Shikimate <=> ADP + Shikimate 3-phosphate (R02412, EC 2.7.1.71). Catalysed by shikimate kinase: aroK (TREAZ_2329).
(6) Shikimate 3-phosphate <=> 5-O-(1-Carboxyvinyl)-3-phosphoshikimate. Reaction R03460. No gene is listed for this step.
(7) 5-O-(1-Carboxyvinyl)-3-phosphoshikimate <=> Chorismate. 5-O-(1-Carboxyvinyl)-3-phosphoshikimate <=> Chorismate + Orthophosphate (R01714, EC 4.2.3.5). Catalysed by chorismate synthase: aroC (TREAZ_3105).

[Trehalose biosynthesis, D-glucose-1P => trehalose (module M00565, partly present)]
(1) D-Glucose 1-phosphate <=> ADP-glucose. ATP + D-Glucose 1-phosphate <=> Diphosphate + ADP-glucose (R00948, EC 2.7.7.27). Catalysed by glucose-1-phosphate adenylyltransferase: glgC (TREAZ_0762).
(2) ADP-glucose <=> Amylose. ADP-glucose + Amylose <=> ADP + Amylose (R02421, EC 2.4.1.21). Catalysed by starch synthase: TREAZ_3586.
(3) Amylose <=> Starch. Reaction R02110. No gene is listed for this step.
(4) Starch <=> Maltodextrin. Starch + n H2O <=> (n+1) Maltodextrin (R11261, EC 3.2.1.68). Catalysed by isoamylase: glgX (TREAZ_2148).
(5) Maltodextrin <=> 1-alpha-D-[(1->4)-alpha-D-Glucosyl](n-1)-alpha-D-glucopyranoside. Reaction R01824. No gene is listed for this step.
(6) 1-alpha-D-[(1->4)-alpha-D-Glucosyl](n-1)-alpha-D-glucopyranoside <=> alpha,alpha-Trehalose. Reaction R11256. No gene is listed for this step.

[Ornithine-ammonia cycle (module M00978, partly present)]
(1) Ammonia <=> L-Glutamine. ATP + L-Glutamate + Ammonia <=> ADP + Orthophosphate + L-Glutamine (R00253, EC 6.3.1.2). Catalysed by glutamine synthetase: TREAZ_2961.
(2) L-Glutamine <=> Carbamoyl phosphate. Reaction R00575. No gene is listed for this step.
(3) Carbamoyl phosphate <=> L-Citrulline. Reaction R01398. No gene is listed for this step.
(4) L-Citrulline <=> N-(L-Arginino)succinate. ATP + L-Citrulline + L-Aspartate <=> AMP + Diphosphate + N-(L-Arginino)succinate (R01954, EC 6.3.4.5). Catalysed by argininosuccinate synthase: argG (TREAZ_3360).
(5) N-(L-Arginino)succinate <=> L-Arginine. N-(L-Arginino)succinate <=> Fumarate + L-Arginine (R01086, EC 4.3.2.1). Catalysed by argininosuccinate lyase: argH (TREAZ_3361).
(6) L-Arginine <=> CO2 + Ammonia. Reaction R13308. No gene is listed for this step.

[Further reactions]
* trans-Anhydromevalonate 5-phosphate <=> Isopentenyl phosphate. trans-Anhydromevalonate 5-phosphate <=> Isopentenyl phosphate + CO2 (R12895, EC 4.1.1.126). Catalysed by flavin prenyltransferase: TREAZ_2926.
* L-Glutamate <=> L-Glutamyl-tRNA(Glu). tRNA(Glu) + L-Glutamate + ATP <=> L-Glutamyl-tRNA(Glu) + Diphosphate + AMP (R05578, EC 6.1.1.17). Catalysed by glutamyl-tRNA synthetase: gltX (TREAZ_0237).
* Porphobilinogen <=> Hydroxymethylbilane. 4 Porphobilinogen + H2O <=> Hydroxymethylbilane + 4 Ammonia (R00084, EC 2.5.1.61). Catalysed by hydroxymethylbilane synthase: hemC (TREAZ_1741).
* Hydroxymethylbilane <=> Uroporphyrinogen III. Hydroxymethylbilane <=> Uroporphyrinogen III + H2O (R03165, EC 4.2.1.75). Catalysed by uroporphyrinogen III methyltransferase / synthase: TREAZ_1743.
* Uroporphyrinogen III <=> Coproporphyrinogen III. Uroporphyrinogen III <=> Coproporphyrinogen III + 4 CO2 (R03197, EC 4.1.1.37). Catalysed by uroporphyrinogen decarboxylase: TREAZ_0027, TREAZ_1653, TREAZ_2086, TREAZ_2323, TREAZ_2569, TREAZ_2765, TREAZ_2872, TREAZ_3393, TREAZ_3613.
* 2-Phosphoglycolate <=> Glycolate. 2-Phosphoglycolate + H2O <=> Glycolate + Orthophosphate (R01334, EC 3.1.3.18). Catalysed by phosphoglycolate phosphatase: TREAZ_0859, TREAZ_1755.
* Glycine <=> L-Serine. 5,10-Methylenetetrahydrofolate + Glycine + H2O <=> Tetrahydrofolate + L-Serine (R00945, EC 2.1.2.1). Catalysed by glycine hydroxymethyltransferase: glyA (TREAZ_2040).
* Hydroxypyruvate <=> D-Glycerate. D-Glycerate + NAD+ <=> Hydroxypyruvate + NADH + H+ (R01388, EC 1.1.1.29). Catalysed by glycerate dehydrogenase: TREAZ_1366.
* Glycine <=> Ammonia. Glycine + Tetrahydrofolate + NAD+ <=> 5,10-Methylenetetrahydrofolate + Ammonia + CO2 + NADH + H+ (R01221, EC 1.4.1.27). Catalysed by glycine cleavage system P protein (glycine dehydrogenase) subunit 1: TREAZ_2947; glycine cleavage system P protein (glycine dehydrogenase) subunit 2: TREAZ_2946; dihydrolipoyl dehydrogenase: lpdA (TREAZ_3438); glycine cleavage system T protein (aminomethyltransferase): gcvT (TREAZ_2949); glycine cleavage system H protein: gcvH (TREAZ_2948).
* 5-Amino-6-(5'-phospho-D-ribitylamino)uracil <=> 5-Amino-6-(1-D-ribitylamino)uracil. 5-Amino-6-(5'-phospho-D-ribitylamino)uracil + H2O <=> 5-Amino-6-(1-D-ribitylamino)uracil + Orthophosphate (R07280, EC 3.1.3.104). Catalysed by 5-amino-6-(5-phospho-D-ribitylamino)uracil phosphatase: TREAZ_2546.
* Riboflavin <=> FMN. ATP + Riboflavin <=> ADP + FMN (R00549, EC 2.7.1.26). Catalysed by riboflavin kinase / FMN adenylyltransferase: TREAZ_2903.
* FMN <=> FAD. ATP + FMN <=> Diphosphate + FAD (R00161, EC 2.7.7.2). Catalysed by riboflavin kinase / FMN adenylyltransferase: TREAZ_2903.
* 4-Hydroxybenzoate + all-trans-Polyprenyl diphosphate <=> 4-Hydroxy-3-polyprenylbenzoate. all-trans-Polyprenyl diphosphate + 4-Hydroxybenzoate <=> 4-Hydroxy-3-polyprenylbenzoate + Diphosphate (R05000, EC 2.5.1.39). Catalysed by 4-hydroxybenzoate polyprenyltransferase: TREAZ_2927.
* 4-Hydroxy-3-polyprenylbenzoate <=> 2-Polyprenylphenol. 2-Polyprenylphenol + CO2 <=> 4-Hydroxy-3-polyprenylbenzoate (R04985, EC 4.1.1.98). Catalysed by 4-hydroxy-3-polyprenylbenzoate decarboxylase: ubiD (TREAZ_2928); flavin prenyltransferase: TREAZ_2926.
* D-Fructose 6-phosphate <=> D-Mannose 6-phosphate. D-Mannose 6-phosphate <=> D-Fructose 6-phosphate (R00772, EC 5.3.1.8). Catalysed by mannose-6-phosphate isomerase: manA (TREAZ_0923).
* D-Mannose 6-phosphate <=> D-Mannose 1-phosphate (R01818, EC 5.4.2.8). Catalysed by mannose-1-phosphate guanylyltransferase / phosphomannomutase: TREAZ_0676.
* D-Mannose 1-phosphate <=> GDP-mannose. GTP + D-Mannose 1-phosphate <=> Diphosphate + GDP-mannose (R00885, EC 2.7.7.13). Catalysed by mannose-1-phosphate guanylyltransferase: TREAZ_3149; mannose-1-phosphate guanylyltransferase / phosphomannomutase: TREAZ_0676.
* Uroporphyrinogen III <=> Precorrin 2. 2 S-Adenosyl-L-methionine + Uroporphyrinogen III <=> 2 S-Adenosyl-L-homocysteine + Precorrin 2 (R03194, EC 2.1.1.107). Catalysed by uroporphyrinogen III methyltransferase / synthase: TREAZ_1743.
* Precorrin 2 <=> Sirohydrochlorin. Precorrin 2 + NAD+ <=> Sirohydrochlorin + NADH + H+ (R03947, EC 1.3.1.76). Catalysed by precorrin-2 dehydrogenase: TREAZ_1740.
* Anthraniloyl-CoA <=> 2-Methylquinolin-4-ol. Anthraniloyl-CoA + 2 Malonyl-CoA <=> 2-Methylquinolin-4-ol + 3 CO2 + 3 CoA (R12049, EC 2.3.1.-). Catalysed by acyl carrier protein: acpP (TREAZ_3324).
* Indoleglycerol phosphate <=> Indole. Indoleglycerol phosphate <=> Indole + D-Glyceraldehyde 3-phosphate (R02340, EC 4.2.1.20). Catalysed by tryptophan synthase beta chain: TREAZ_2054.
* L-Methionine <=> S-Adenosyl-L-methionine. Orthophosphate + Diphosphate + S-Adenosyl-L-methionine <=> ATP + L-Methionine + H2O (R00177, EC 2.5.1.6). Catalysed by S-adenosylmethionine synthetase: metK_2 (TREAZ_1726), metK_1 (TREAZ_2180).
* Phosphoenolpyruvate <=> 3-Phosphonopyruvate (R00661, EC 5.4.2.9). Catalysed by phosphoenolpyruvate phosphomutase / 2-hydroxyethylphosphonate cytidylyltransferase: TREAZ_2217.
* 3-Phosphonopyruvate <=> Phosphonoacetaldehyde. 3-Phosphonopyruvate <=> Phosphonoacetaldehyde + CO2 (R04053, EC 4.1.1.82). Catalysed by phosphonopyruvate decarboxylase: aepY (TREAZ_2215).
* 2-Hydroxyethylphosphonate <=> Cytidine 5'-{[hydroxy(2-hydroxyethyl)phosphonoyl]phosphate}. 2-Hydroxyethylphosphonate + CTP <=> Cytidine 5'-{[hydroxy(2-hydroxyethyl)phosphonoyl]phosphate} + Diphosphate (R12498, EC 2.7.7.104). Catalysed by phosphoenolpyruvate phosphomutase / 2-hydroxyethylphosphonate cytidylyltransferase: TREAZ_2217.
* Acetyl-CoA + Oxaloacetate <=> Citrate. Citrate + CoA <=> Acetyl-CoA + H2O + Oxaloacetate (R00351, EC 2.3.3.5). Catalysed by 2-methylcitrate synthase: TREAZ_3169, TREAZ_3522.
* Indoleglycerol phosphate <=> L-Tryptophan. L-Serine + Indoleglycerol phosphate <=> L-Tryptophan + D-Glyceraldehyde 3-phosphate + H2O (R02722, EC 4.2.1.20). Catalysed by tryptophan synthase beta chain: TREAZ_2054.
* 2-Dehydropantoate <=> (R)-Pantoate. (R)-Pantoate + NADP+ <=> 2-Dehydropantoate + NADPH + H+ (R02472, EC 1.1.1.169). Catalysed by 2-dehydropantoate 2-reductase: panE (TREAZ_2833).
* Chorismate <=> Prephenate (R01715, EC 5.4.99.5). Catalysed by chorismate mutase: aroH (TREAZ_0351).
* Phenylpyruvate <=> L-Phenylalanine. L-Phenylalanine + 2-Oxoglutarate <=> Phenylpyruvate + L-Glutamate (R00694, EC 2.6.1.1, 2.6.1.9). Catalysed by histidinol-phosphate aminotransferase: TREAZ_3236; aspartate aminotransferase: TREAZ_0465.
* trans,trans-Farnesyl diphosphate <=> di-trans,poly-cis-Undecaprenyl diphosphate. trans,trans-Farnesyl diphosphate + 8 Isopentenyl diphosphate <=> di-trans,poly-cis-Undecaprenyl diphosphate + 8 Diphosphate (R06447, EC 2.5.1.31). Catalysed by undecaprenyl diphosphate synthase: uppS (TREAZ_0620).
* trans,trans-Farnesyl diphosphate <=> all-trans-Octaprenyl diphosphate. trans,trans-Farnesyl diphosphate + 5 Isopentenyl diphosphate <=> all-trans-Octaprenyl diphosphate + 5 Diphosphate (R09248, EC 2.5.1.90). Catalysed by octaprenyl-diphosphate synthase: TREAZ_2839.
* Acyl-carrier protein + Malonyl-CoA <=> Malonyl-[acyl-carrier protein]. Malonyl-CoA + Acyl-carrier protein <=> CoA + Malonyl-[acyl-carrier protein] (R01626, EC 2.3.1.39). Catalysed by [acyl-carrier-protein] S-malonyltransferase: fabD (TREAZ_1220).
* Acetyl-CoA <=> Malonyl-CoA. ATP + Acetyl-CoA + HCO3- <=> ADP + Orthophosphate + Malonyl-CoA (R00742, EC 6.4.1.2). Catalysed by acetyl-CoA carboxylase, biotin carboxylase subunit: TREAZ_1226; acetyl-CoA carboxylase carboxyl transferase subunit alpha: accA (TREAZ_1228); acetyl-CoA carboxylase carboxyl transferase subunit beta: accD (TREAZ_1227); acetyl-CoA carboxylase biotin carboxyl carrier protein: accB (TREAZ_1225).
* Acetaldehyde <=> Acetate. Acetaldehyde + NAD+ + H2O <=> Acetate + NADH + H+ (R00710, EC 1.2.1.3). Catalysed by aldehyde dehydrogenase (NAD+): TREAZ_1835.
* Acetate <=> Acetyl-CoA. ATP + Acetate + CoA <=> AMP + Diphosphate + Acetyl-CoA (R00235, EC 6.2.1.1). Catalysed by acetyl-CoA synthetase: TREAZ_2507, TREAZ_3164.
* cis-beta-D-Glucosyl-2-hydroxycinnamate <=> cis-2-Hydroxycinnamate. cis-beta-D-Glucosyl-2-hydroxycinnamate + H2O <=> cis-2-Hydroxycinnamate + D-Glucose (R04998, EC 3.2.1.21). Catalysed by beta-glucosidase: TREAZ_2383, TREAZ_2992; beta-glucosidase: TREAZ_2128.
* Malonyl-CoA <=> Dodecanoyl-[acyl-carrier protein]. Malonyl-CoA + Acetyl-CoA <=> Dodecanoyl-[acyl-carrier protein] (R11671). Catalysed by 3-oxoacyl-[acyl-carrier protein] reductase: fabG_2 (TREAZ_1221), TREAZ_2045, TREAZ_2706; [acyl-carrier-protein] S-malonyltransferase: fabD.
* L-Aspartate <=> Oxaloacetate. L-Aspartate + 2-Oxoglutarate <=> Oxaloacetate + L-Glutamate (R00355, EC 2.6.1.1). Catalysed by aspartate aminotransferase: TREAZ_0465.
* Phosphoenolpyruvate + Glycerone <=> Pyruvate + Glycerone phosphate (R01012, EC 2.7.1.121). Catalysed by phosphoenolpyruvate---glycerone phosphotransferase subunit DhaK: TREAZ_0193, TREAZ_3644.
